One subsystem of SRR9222281.asm1 (Gibbons-Lab/2021_microbiome_course_data), a genome-scale metabolic model of an organism or community that the file does not name: 11 reactions and 9 genes.
The model file names no subsystems; reactions are grouped by the subsystem or pathway that their identifiers have in BiGG, VMH, KEGG or MetaCyc, so a group may be only a fragment of its pathway.

reaction | equation | compartment | EC | gene rule | PMID
6-phospho-beta-galactosidase | H2O + Lactose-6-phosphate <-> D-Galactose 6-phosphate + Beta-D-Glucose | cytosol | - | k141_1483_287 | -
ATP D-glucose 6-phosphotransferase | ATP + Beta-D-Glucose -> ADP + Beta D glucose 6 phosphate + H+ | cytosol | - | k141_2153_6 | -
Arbutin 6-phosphate glucohydrolase | Arbutin 6-phosphate + H2O -> Beta D glucose 6 phosphate + Hydroquinone | cytosol | - | k141_1483_86 | -
Acetate CoA ligase AMP-forming | Acetate + ATP -> Acetyl adenylate + Diphosphate | cytosol | - | k141_126_3 | -
Acetyl adenylate CoA ligase AMP-forming | Acetyl adenylate + CoA <-> Acetyl-CoA + AMP | cytosol | - | k141_126_3 | -
Aldose 1-epimerase | Alpha D-glucose <-> D-Glucose | cytosol | 5.1.3.3 | k141_8_2 | -
Hexokinase (D-glucose:ATP) | ATP + D-Glucose -> ADP + D-Glucose 6-phosphate + H+ | cytosol | - | k141_2153_6 | -
Hexokinase (D-fructose:ATP) | ATP + D-Fructose -> ADP + D-Fructose 6-phosphate + H+ | cytosol | - | k141_1084_84 | -
NAD synthase (nh3) | ATP + Deamino-NAD+ + Ammonium -> AMP + NAD+ + Diphosphate + H+ | cytosol | - | k141_2288_130 | -
Ribokinase reversible | ATP + D-Ribose -> ADP + Alpha-D-Ribose 5-phosphate + H+ | cytosol | - | k141_115_86 | -
Tagatose-6-phosphate kinase | ATP + D-Tagatose 6-phosphate -> ADP + D-Tagatose 1,6-biphosphate + H+ | cytosol | - | k141_1084_82 | -

Subsystem: Carbohydrate Metabolism